EMBL GEMs Mycobacterium rhodesiae JS60: Pyrimidine metabolism
Organism: Mycobacterium rhodesiae JS60
3 reactions and 2 genes.
The model file names no subsystems; reactions are grouped by the subsystem or pathway that their identifiers have in BiGG, VMH, KEGG or MetaCyc, so a group may be only a fragment of its pathway.

- CTP + H+ + H2O => Ammonium + UTP in the cytosol. DCTP deaminase (EC 3.5.4.13), encoded by WP_005143065.1.
- Cytidine + ITP => CMP + H+ + IDP in the cytosol. ITP:cytidine 5'-phosphotransferase (EC 2.7.1.48), encoded by WP_036420988.1.
- ITP + Uridine => H+ + IDP + UMP in the cytosol. Uridine kinase (ITP:Uridine) (EC 2.7.1.48), encoded by WP_036420988.1.

Genes: WP_005143065.1, WP_036420988.1